Leptolyngbya_sp.O-77 (paromita98/RECONSTRUCTION-OF-GENOME-SCALE-METABOLIC-MODEL): 3,8-divinyl-chlorophyllide a biosynthesis I (aerobic, light-dependent)
Organism: an organism or community that the file does not name
14 reactions and 9 genes.

1. Uroporphyrinogen-III carboxy-lyase (rxn02288_c0), EC 4.1.1.37
   4 H+ + UroporphyrinogenIII => 4 CO2 + CoproporphyrinogenIII  (cytosol)
   Genes: NZ_AP017367_1_4700643_4699639
   KEGG R03197; MetaNetX MNXR105140

2. Coproporphyrinogen:oxygen oxidoreductase(decarboxylating) (rxn02303_c0), EC 1.3.3.3
   2 H+ + O2 + CoproporphyrinogenIII => 2 H2O + 2 CO2 + ProtoporphyrinogenIX  (cytosol)
   Genes: NZ_AP017367_1_1758722_1759717
   KEGG R03220; MetaNetX MNXR96880

3. Protoporphyrinogen-IX:oxygen oxidoreductase (rxn02304_c0), EC 1.3.3.4
   3 O2 + 2 ProtoporphyrinogenIX => 6 H2O + 2 Protoporphyrin  (cytosol)
   Genes: NZ_AP017367_1_3867173_3866631

4. Magnesium-protoporphyrin IX chelatase (rxn02733_c0), EC 6.6.1.1
   H2O + ATP + Protoporphyrin + Mg <=> Phosphate + 3 H+ + ADP + Mg-protoporphyrin IX  (cytosol)
   Genes: NZ_AP017367_1_2842507_2846481 and NZ_AP017367_1_2999441_2998383 and NZ_AP017367_1_3872580_3874631
   KEGG R03877; MetaNetX MNXR101721

5. S-adenosyl-L-methionine:magnesium-protoporphyrin-IX O-methyltransferase (rxn02959_c0), EC 2.1.1.11
   S-Adenosyl-L-methionine + Mg-protoporphyrin IX <=> S-Adenosyl-homocysteine + Mg-Protoporphyrin IX 13-monomethyl ester  (cytosol)
   Genes: NZ_AP017367_1_1120537_1119866
   KEGG R04237; MetaNetX MNXR101728

6. magnesium-protoporphyrin-IX 13-monomethyl ester,NADPH:oxygen oxidoreductase (hydroxylating) (rxn04152_c0), EC 1.14.13.81
   H+ + O2 + NADPH + Mg-Protoporphyrin IX 13-monomethyl ester => H2O + NADP + 13(1)-Hydroxy-Mg-protoporphyrin IX 13-monomethyl ester  (cytosol)
   Genes: NZ_AP017367_1_4112766_4113797

7. magnesium-protoporphyrin-IX 13-monomethyl ester,NADPH:oxygen oxidoreductase (hydroxylating) (rxn04153_c0), EC 1.14.13.81
   H+ + O2 + NADPH + 13(1)-Hydroxy-Mg-protoporphyrin IX 13-monomethyl ester => 2 H2O + NADP + 13(1)-Oxo-Mg-protoporphyrin IX 13-monomethyl ester  (cytosol)
   Genes: NZ_AP017367_1_4112766_4113797

8. magnesium-protoporphyrin-IX 13-monomethyl ester,NADPH:oxygen oxidoreductase (hydroxylating) (rxn04154_c0), EC 1.14.13.81
   O2 + NADPH + 13(1)-Oxo-Mg-protoporphyrin IX 13-monomethyl ester => 2 H2O + NADP + Divinylprotochlorophyllide  (cytosol)
   Genes: NZ_AP017367_1_4112766_4113797

9. chlorophyllide-a:NADP+ 7,8-oxidoreductase (rxn04162_c0), EC 1.3.1.33
   NADP + Divinyl chlorophyllide a <=> H+ + NADPH + Divinylprotochlorophyllide  (cytosol)
   Genes: NZ_AP017367_1_1282420_1283382
   MetaNetX MNXR110109

10. protoporphyrinogen oxidase (aerobic) (rxn09179_c0), EC 1.3.3.4
   1.5 O2 + ProtoporphyrinogenIX => 3 H2O + Protoporphyrin  (cytosol)
   Genes: NZ_AP017367_1_3867173_3866631

11. protoporphyrinogen oxidase (anaerobic) (rxn09180_c0), EC 1.3.3.4
   3 Fumarate + ProtoporphyrinogenIX => 3 Succinate + Protoporphyrin  (cytosol)
   Genes: NZ_AP017367_1_3867173_3866631

12. coproporphyrinogen oxidase (rxn12220_c0), EC 1.3.3.3
   2 H+ + 2 O2 + CoproporphyrinogenIII => 2 CO2 + 2 H2O2 + ProtoporphyrinogenIX  (cytosol)
   Genes: NZ_AP017367_1_1758722_1759717

13. Chlorophyllide-a:NADP+ 7,8-oxidoreductase (rxn02716_c0), EC 1.3.1.33
   NADP + Chlorophyllide <=> H+ + NADPH + Protochlorophyllide  (cytosol)
   Genes: NZ_AP017367_1_1282420_1283382
   KEGG R03845; MetaNetX MNXR108471

14. Uroporphyrinogen I carboxy-lyase (rxn03384_c0), EC 4.1.1.37
   4 H+ + UroporphyrinogenI => 4 CO2 + CoproporphyrinogenI  (cytosol)
   Genes: NZ_AP017367_1_4700643_4699639
   KEGG R04972; MetaNetX MNXR105141